168471.0 (lanl/friendlyNets): Exchange and demand reactions
Organism: Laribacter hongkongensis
96 reactions.

Boundary reactions, extracellular space, both ways: H+; Fumarate; Nitrite; Urea; Succinate; L-methionine R-oxide; Pb; Xylose; ARSENOBETAINE; PPi; Salicin; Cd2+; Cbl; L-Lysine; Cadaverine; GLUM; D-Fructose; L-Glutamate; Na+; Cu2+; L-Leucine; D-Mannitol; Cys-Gly; NH3; L-Arginine; Ornithine; hexanesulfonate; Maltose; K+; Phosphate; L-Methionine; Zn2+; Palmitate; Sucrose; L-Isoleucine; ethanesulfonate; Dulcose; Taurine; GABA; Spermidine; L-Serine; PAN; D-Methionine; L-Aspartate; N-Acetyl-D-glucosamine; Ursin; Putrescine; XAN; Sorbitol; Heme; D-Mannose; Fe2+; Isethionate; butanesulfonate; Sulfate; L-Proline; BET; Myristic acid; L-Methionine S-oxide; Cl-; Hg2+; D-Malate; L-Cysteate; D-Glucose; Nitrate; MOPS; TRHL; D-Ribose; Sulfoacetate; H2S2O3; Vitamin B12; Choline; L-Valine; methanesulfonate; Uracil; L-Glutamine; ocdca; Calomide; Ala-Ala; H2O; Mg; fe3; O2; Methanol; CO2.
Boundary reactions, cytosol, leaves the system: S-Adenosyl-4-methylthio-2-oxobutanoate; Biomass; glycogen(n-1).
Boundary reactions, extracellular space, enters the system: Mn2+; Thiamine phosphate; GSH; Co2+; Ca2+; Glycogen; BIOT; 1,2-Diacyl-sn-glycerol dioctadecanoyl.